One subsystem of Phenylobacterium-zucineum (paromita98/RECONSTRUCTION-OF-GENOME-SCALE-METABOLIC-MODEL), a genome-scale metabolic model of Phenylobacterium zucineum: 3 reactions and 2 genes.

- Pyruvate + L-Phenylalanine ⇌ L-Alanine + Phenylpyruvate in the cytosol. L-phenylalanine:pyruvate aminotransferase (EC 2.6.1.58), no gene assigned.
- Pyruvate + L-Tyrosine ⇌ L-Alanine + p-hydroxyphenylpyruvate in the cytosol. L-tyrosine:pyruvate aminotransferase (EC 2.6.1.58), no gene assigned.
- 2-Oxoglutarate + L-Phenylalanine ⇌ L-Glutamate + Phenylpyruvate in the cytosol. L-Phenylalanine:2-oxoglutarate aminotransferase (EC 2.6.1.1, 2.6.1.57, 2.6.1.27), encoded by NC_011144_1_1853966_1852809 or NC_011144_1_2597668_2598834.

Genes: NC_011144_1_1853966_1852809, NC_011144_1_2597668_2598834

Subsystem: L-homophenylalanine biosynthesis